Peptide metabolism in Bifidobacterium longum
Subsystem of Bifidobacterium longum longum CCUG 52486 (cgj-tang/MAMBO_MCMC_run), a genome-scale metabolic model of Bifidobacterium longum. It holds 15 reactions and 3 genes.
The model file names no subsystems; reactions are grouped by the subsystem or pathway that their identifiers have in BiGG, VMH, KEGG or MetaCyc, so a group may be only a fragment of its pathway.

- L-alanyl-L-aspartate + Water ⇌ L-alanine + L-aspartate(1-) in the cytosol. Hydrolysis of L-alanyl-L-aspartate (EC 3.4.11.23), encoded by 0000000.0.peg.1288 or 0000000.0.peg.130 or 0000000.0.peg.130 or 0000000.0.peg.183.
- L-alanyl-L-glutamine + Water ⇌ L-alanine + L-glutamine in the cytosol. Hydrolysis of L-alanyl-L-glutamine (EC 3.4.11.23), encoded by 0000000.0.peg.1288 or 0000000.0.peg.130 or 0000000.0.peg.130 or 0000000.0.peg.183.
- L-alanyl-L-glutamate + Water ⇌ L-alanine + L-glutamate(1-) in the cytosol. Hydrolysis of L-alanyl-L-glutamate (EC 3.4.11.23), encoded by 0000000.0.peg.1288 or 0000000.0.peg.130 or 0000000.0.peg.130 or 0000000.0.peg.183.
- L-alanylglycine + Water ⇌ L-alanine + Glycine in the cytosol. Hydrolysis of L-alanylglycine (EC 3.4.11.23), encoded by 0000000.0.peg.1288 or 0000000.0.peg.130 or 0000000.0.peg.130 or 0000000.0.peg.183.
- L-alanyl-L-histidine + Water ⇌ L-alanine + L-histidine in the cytosol. Hydrolysis of L-alanyl-L-histidine (EC 3.4.11.23), encoded by 0000000.0.peg.1288 or 0000000.0.peg.130 or 0000000.0.peg.130 or 0000000.0.peg.183.
- L-alanyl-L-leucine + Water ⇌ L-alanine + L-leucine in the cytosol. Hydrolysis of L-alanyl-L-leucine (EC 3.4.11.23), encoded by 0000000.0.peg.1288 or 0000000.0.peg.130 or 0000000.0.peg.130 or 0000000.0.peg.183.
- L-alanyl-L-threonine + Water ⇌ L-alanine + L-threonine in the cytosol. Hydrolysis of L-alanyl-L-threonine (EC 3.4.11.23), encoded by 0000000.0.peg.1288 or 0000000.0.peg.130 or 0000000.0.peg.130 or 0000000.0.peg.183.
- Water + L-methionyl-L-alanine ⇌ L-alanine + L-methionine in the cytosol. Hydrolysis of L-methionyl-L-alanine (EC 3.4.11.23), encoded by 0000000.0.peg.1288 or 0000000.0.peg.130 or 0000000.0.peg.130 or 0000000.0.peg.183.
- Glycyl-L-methionine + Water ⇌ Glycine + L-methionine in the cytosol. Hydrolysis of Glycyl-L-methionine (EC 3.4.11.23), encoded by 0000000.0.peg.1288 or 0000000.0.peg.130 or 0000000.0.peg.130 or 0000000.0.peg.183.
- Glycyl-L-asparagine + Water ⇌ L-asparagine + Glycine in the cytosol. Hydrolysis of Glycyl-L-asparagine (EC 3.4.11.23), encoded by 0000000.0.peg.1288 or 0000000.0.peg.130 or 0000000.0.peg.130 or 0000000.0.peg.183.
- Glycyl-L-aspartate + Water ⇌ L-aspartate(1-) + Glycine in the cytosol. Hydrolysis of Glycyl-L-aspartate (EC 3.4.11.23), encoded by 0000000.0.peg.1288 or 0000000.0.peg.130 or 0000000.0.peg.130 or 0000000.0.peg.183.
- Glycyl-L-glutamine + Water ⇌ L-glutamine + Glycine in the cytosol. Hydrolysis of Glycyl-L-glutamine (EC 3.4.11.23), encoded by 0000000.0.peg.1288 or 0000000.0.peg.130 or 0000000.0.peg.130 or 0000000.0.peg.183.
- Glycyl-L-glutamate + Water ⇌ L-glutamate(1-) + Glycine in the cytosol. Hydrolysis of Glycyl-L-glutamate (EC 3.4.11.23), encoded by 0000000.0.peg.1288 or 0000000.0.peg.130 or 0000000.0.peg.130 or 0000000.0.peg.183.
- Glycyl-L-tyrosine + Water ⇌ Glycine + L-tyrosine in the cytosol. Hydrolysis of Glycyl-L-tyrosine (EC 3.4.11.23), encoded by 0000000.0.peg.1288 or 0000000.0.peg.130 or 0000000.0.peg.130 or 0000000.0.peg.183.
- Gly-Cys + Water → L-cysteine + Glycine in the cytosol. Gly-Cys aminopeptidase, encoded by 0000000.0.peg.1288 or 0000000.0.peg.130 or 0000000.0.peg.130 or 0000000.0.peg.183.